Model Exported from COBRA Toolbox (hongzhonglu/yeast_GEM_multi_omics_analysis): Riboflavin metabolism
Organism: Saccharomyces cerevisiae S288C
13 reactions and 13 genes.

- D-ribulose 5-phosphate -> 2-hydroxy-3-oxobutyl phosphate + formate + H+ in the cytoplasm. 3,4-dihydroxy-2-butanone-4-phosphate synthase, encoded by RIB3 [YDR487C].
- 2-hydroxy-3-oxobutyl phosphate + 5-amino-6-(D-ribitylamino)uracil -> 6,7-dimethyl-8-(1-D-ribityl)lumazine + H+ + 2 H2O + phosphate in the cytoplasm. riboflavin synthase, encoded by RIB4 [YOL143C]. model.S(601,738) curated (PR #222)
- 2 6,7-dimethyl-8-(1-D-ribityl)lumazine + H+ -> 5-amino-6-(D-ribitylamino)uracil + riboflavin in the cytoplasm. riboflavin synthase, encoded by RIB5 [YBR256C]. model.S(601,739) curated (PR #222)
- ATP + riboflavin -> ADP + FMN + H+ in the cytoplasm. riboflavin kinase, encoded by FMN1 [YDR236C].
- ATP + FMN + H+ -> diphosphate + FAD in the cytoplasm. FMN adenylyltransferase, encoded by FAD1 [YDL045C].
- FMN + H2O <-> phosphate + riboflavin in the cytoplasm. riboflavin-5-phosphate phosphohydrolase, encoded by DIA3 [YDL024C]. added after new annotation (PR #142)
- FMN + H2O -> phosphate + riboflavin in the cytoplasm. acid phosphatase (secreted), encoded by PHO5 [YBR093C] or PHO11 [YAR071W] or PHO3 [YBR092C] or PHO12 [YHR215W].
- GTP + 3 H2O -> 2,5-diamino-4-hydroxy-6-(5-phosphoribosylamino)pyrimidine + diphosphate + formate + 2 H+ in the cytoplasm. GTP cyclohydrolase II, encoded by RIB1 [YBL033C].
- 2,5-diamino-4-hydroxy-6-(5-phosphoribosylamino)pyrimidine + H+ + NADPH -> 2,5-diamino-6-(5-phosphono)ribitylamino-4(3H)-pyrimidinone + NADP(+) in the cytoplasm. 2,5-diamino-6-ribosylamino-4(3H)-pyrimidinone 5'-phosphate reductase (NADPH), encoded by RIB7 [YBR153W].
- 2,5-diamino-6-(5-phosphono)ribitylamino-4(3H)-pyrimidinone + H+ + H2O -> 5-amino-6-(5-phosphoribitylamino)uracil + ammonium in the cytoplasm. 2,5-diamino-6-ribitylamino-4(3H)-pyrimidinone 5'-phosphate deaminase, encoded by RIB2 [YOL066C]. KEGG ID curated (PR #220)
- 5-amino-6-(5-phosphoribitylamino)uracil + H2O -> 5-amino-6-(D-ribitylamino)uracil + phosphate in the cytoplasm. pyrimidine phosphatase, no gene assigned.
- ATP + riboflavin -> ADP + FMN + H+ in the cytoplasm. riboflavin kinase, encoded by FMN1 [YDR236C].
- ATP + FMN + H+ -> diphosphate + FAD in the cytoplasm. FMN adenylyltransferase, encoded by FAD1 [YDL045C].

Genes: RIB2, RIB7, RIB3, PHO5, PHO11, PHO3, PHO12, FAD1, RIB1, FMN1, RIB4, RIB5, DIA3